One subsystem of L_lactis_310 (DriesClose/Validation-PaRMMoSaHN), a genome-scale metabolic model of an organism or community that the file does not name: 15 reactions and 3 genes.

reaction | equation | compartment | EC | gene rule | PMID
Adenosine:phosphate alpha-D-ribosyltransferase | Phosphate + Adenosine <-> Adenine + Ribose 1-phosphate | cytosol | 2.4.2.1 | MAHDIM_05750 | -
Deoxyadenosine:orthophosphate ribosyltransferase | Phosphate + Deoxyadenosine <-> Adenine + deoxyribose-1-phosphate | cytosol | 2.4.2.1 | MAHDIM_05750 | -
Deoxyguanosine:orthophosphate ribosyltransferase | Phosphate + Deoxyguanosine <-> Guanine + deoxyribose-1-phosphate | cytosol | 2.4.2.2, 2.4.2.4 | MAHDIM_05750 or MAHDIM_07850 | -
guanosine:phosphate alpha-D-ribosyltransferase | Phosphate + Guanosine <-> Ribose 1-phosphate + Guanine | cytosol | 2.4.2.1 | MAHDIM_05750 | -
inosine:phosphate alpha-D-ribosyltransferase | Phosphate + Inosine <-> Ribose 1-phosphate + HYXN | cytosol | 2.4.2.1 | MAHDIM_05750 | -
Deoxyinosine:orthophosphate ribosyltransferase | Phosphate + Deoxyinosine <-> HYXN + deoxyribose-1-phosphate | cytosol | 2.4.2.2, 2.4.2.4 | MAHDIM_05750 or MAHDIM_07850 | -
deoxyuridine:orthophosphate 2-deoxy-D-ribosyltransferase | Phosphate + Deoxyuridine <-> Uracil + deoxyribose-1-phosphate | cytosol | 2.4.2.2, 2.4.2.4 | MAHDIM_05750 or MAHDIM_07850 | -
purine-nucleoside:phosphate ribosyltransferase | Phosphate + Nebularine <-> Ribose 1-phosphate + Purine | cytosol | 2.4.2.1 | MAHDIM_05750 | -
1,2-Ethanediol:NAD+ oxidoreductase | NAD + 1,2-Ethanediol <-> H+ + NADH + Glycolaldehyde | cytosol | 1.1.1.77 | MAHDIM_12250 | -
Propane-1,2-diol:NAD+ oxidoreductase | NAD + 1,2-Propanediol <-> H+ + NADH + L-Lactaldehyde | cytosol | 1.1.1.77 | MAHDIM_12250 | -
(S)-Propane-1,2-diol:NAD+ oxidoreductase | NAD + (2S)-propane-1,2-diol <-> H+ + NADH + L-Lactaldehyde | cytosol | 1.1.1.77 | MAHDIM_12250 | -
N-Ribosylnicotinamide:orthophosphate ribosyltransferase | Phosphate + N-Ribosylnicotinamide -> H+ + Ribose 1-phosphate + Nicotinamide | cytosol | 2.4.2.1 | MAHDIM_05750 | -
Nicotinate D-ribonucleoside:orthophosphate ribosyltransferase | Phosphate + Nicotinate D-ribonucleoside -> H+ + Ribose 1-phosphate + Niacin | cytosol | 2.4.2.1 | MAHDIM_05750 | -
Xanthosine:orthophosphate ribosyltransferase | Phosphate + Xanthosine -> Ribose 1-phosphate + XAN | cytosol | 2.4.2.1 | MAHDIM_05750 | -
(R)-Propane-1,2-diol:NAD+ oxidoreductase | NAD + (R)-1,2-Propanediol <-> H+ + NADH + D-Lactaldehyde | cytosol | 1.1.1.77 | MAHDIM_12250 | -

Genes: MAHDIM_05750, MAHDIM_12250, MAHDIM_07850

Subsystem: PWY-8440